One subsystem of Lreu_JCM1112 (Lactobacillus_reuteri_MM41A_GEM), a genome-scale metabolic model of Limosilactobacillus reuteri: 6 reactions and 12 genes.
The model file names no subsystems; reactions are grouped by the subsystem or pathway that their identifiers have in BiGG, VMH, KEGG or MetaCyc, so a group may be only a fragment of its pathway.

1. D-serine dehydrogenase
   NADP+ + D-Serine ⇌ 2-Aminomalonate semialdehyde + H+ + NADPH  (cytosol)
   Genes: LAR_RS03580
   Rhea 30107, 30108; MetaNetX MNXR97797

2. L-serine dehydrogenase, EC 1.1.1.276
   NADP+ + L-Serine ⇌ 2-Aminomalonate semialdehyde + H+ + NADPH  (cytosol)
   Genes: LAR_RS03580
   Rhea 21596, 21597; KEGG R06126; MetaNetX MNXR101242

3. Glycine hydroxymethyltransferase, reversible, EC 2.1.2.1
   L-Serine + 5,6,7,8-Tetrahydrofolate ⇌ Glycine + H2O + 5,10-Methylenetetrahydrofolate  (cytosol)
   Genes: LAR_RS01730 or LAR_RS02435
   Rhea 15481, 15482; KEGG R00945; MetaNetX MNXR100142

4. Glycerate kinase, EC 2.7.1.165, 2.7.1.31
   ATP + (R)-Glycerate → D-Glycerate 2-phosphate + ADP + H+  (cytosol)
   Genes: LAR_RS03395
   Rhea 27377, 27378; KEGG R08572; MetaNetX MNXR100329

5. L-serine deaminase, EC 4.3.1.15, 4.3.1.17, 4.3.1.19
   L-Serine → Ammonium + Pyruvate  (cytosol)
   Genes: (LAR_RS05805 and LAR_RS05810) or (b3708_missing or b1814_missing or b4471_missing or LAR_RS05805 or b3117_missing)
   Rhea 19169, 19170; KEGG R00220, R00223; MetaNetX MNXR104339

6. L-threonine dehydrogenase, EC 1.1.1.103
   NAD+ + L-Threonine → L-2-Amino-3-oxobutanoate + H+ + NADH  (cytosol)
   Genes: LAR_RS09835 or LAR_RS00160
   Rhea 13161, 13162; KEGG R01465; MetaNetX MNXR103402

Subsystem: Glycine and Serine Metabolism